AGORA2 Streptococcus agalactiae BSU260: Sulfur metabolism
Organism: Streptococcus agalactiae BSU260
5 reactions and 10 genes.

1. S-Alkyl-L-cysteine S-oxide alkyl-sulfenate-lyase (ACOASL)
   S-Alkyl-L-cysteine S-oxide <=> 2-aminoacrylic acid + Alkyl sulfenate  (cytosol)
   Genes: WP_000568321.1 or SAG0100_RS121415

2. thiol-containing-reductant:hydroperoxide oxidoreductase (H2O2OR)
   2 Aryl thiol + Hydroperoxide <=> H2O + alcohol + Oxidized thiol-containing reductant (R-S-S-R)  (cytosol)
   Genes: ahpC [WP_000060538.1]

3. 2-mercaptoethanesulfonate,acetoacetate:NADP+ oxidoreductase (MESAAOR)
   Acetoacetate + Coenzyme M + NADP+ <=> CO2 + NADPH + 2-(2-Oxopropylthio)ethanesulfonate  (cytosol)
   Genes: WP_000272353.1

4. Thioredoxin reductase (EC 1.8.1.9) (TRDRr)
   H+ + NADPH + Oxidized thioredoxin <=> NADP+ + Reduced thioredoxin  (cytosol)
   Genes: SAG0100_RS121070 or SAG0100_RS122020
   MetaNetX MNXR84310

5. Thiosulfate thiol sulfurtransferase (TSULST)
   2 Reduced glutathione + thiosulfate(2-) <=> Oxidized glutathione + Hydrogen sulfide + Sulfite  (cytosol)
   Genes: SAG0100_RS117725 or WP_000863502.1 or WP_000173346.1 or WP_000639603.1
   MetaNetX MNXR84885

Genes: WP_000568321.1, SAG0100_RS121415, ahpC, WP_000272353.1, SAG0100_RS121070, SAG0100_RS122020, SAG0100_RS117725, WP_000863502.1, WP_000173346.1, WP_000639603.1